A KEGG organism pathway
Organism: Mycolicibacterium smegmatis INHR1 (Prokaryotes > Bacteria > Actinomycetota > Mycolicibacterium)
Genes are placed on KEGG's reference pathway by orthology. The organism may not use every step.

## Reaction sequence 1
(1) D-Fructose 6-phosphate => D-Glucosamine 6-phosphate. L-Glutamine + D-Fructose 6-phosphate <=> L-Glutamate + D-Glucosamine 6-phosphate (R00768, EC 2.6.1.16). Catalysed by glutamine---fructose-6-phosphate transaminase (isomerizing): LI99_02350, LI99_07835, LI99_29600.
(2) D-Glucosamine 6-phosphate <=> alpha-D-Glucosamine 1-phosphate. alpha-D-Glucosamine 1-phosphate <=> D-Glucosamine 6-phosphate (R02060, EC 5.4.2.10). Catalysed by phosphoglucosamine mutase: LI99_07790.
(3) alpha-D-Glucosamine 1-phosphate => N-Acetyl-alpha-D-glucosamine 1-phosphate. Acetyl-CoA + alpha-D-Glucosamine 1-phosphate <=> CoA + N-Acetyl-alpha-D-glucosamine 1-phosphate (R05332, EC 2.3.1.157). Catalysed by bifunctional UDP-N-acetylglucosamine pyrophosphorylase / glucosamine-1-phosphate N-acetyltransferase: glmU (LI99_26820).
(4) N-Acetyl-alpha-D-glucosamine 1-phosphate => UDP-N-acetyl-alpha-D-glucosamine. UTP + N-Acetyl-alpha-D-glucosamine 1-phosphate <=> Diphosphate + UDP-N-acetyl-alpha-D-glucosamine (R00416, EC 2.7.7.23). Catalysed by bifunctional UDP-N-acetylglucosamine pyrophosphorylase / glucosamine-1-phosphate N-acetyltransferase: glmU.
(5) UDP-N-acetyl-alpha-D-glucosamine => UDP-N-acetyl-3-(1-carboxyvinyl)-D-glucosamine. Phosphoenolpyruvate + UDP-N-acetyl-alpha-D-glucosamine <=> UDP-N-acetyl-3-(1-carboxyvinyl)-D-glucosamine + Orthophosphate (R00660, EC 2.5.1.7). Catalysed by UDP-N-acetylglucosamine 1-carboxyvinyltransferase: LI99_24395.
(6) UDP-N-acetyl-3-(1-carboxyvinyl)-D-glucosamine => UDP-N-acetylmuramate. UDP-N-acetylmuramate + NAD+ <=> UDP-N-acetyl-3-(1-carboxyvinyl)-D-glucosamine + NADH + H+ (R03191, EC 1.3.1.98). Catalysed by UDP-N-acetylmuramate dehydrogenase: murB (LI99_04610). Alternatively: UDP-N-acetylmuramate + NADP+ <=> UDP-N-acetyl-3-(1-carboxyvinyl)-D-glucosamine + NADPH + H+ (R03192, EC 1.3.1.98). Catalysed by UDP-N-acetylmuramate dehydrogenase: murB.

## Reaction sequence 2
(1) alpha-D-Glucose => alpha-D-Glucose 6-phosphate. ATP + alpha-D-Glucose <=> ADP + alpha-D-Glucose 6-phosphate (R01786, EC 2.7.1.2). Catalysed by glucokinase: LI99_06795. Alternatively: Polyphosphate + alpha-D-Glucose <=> Polyphosphate + alpha-D-Glucose 6-phosphate (R02189, EC 2.7.1.63). Catalysed by polyphosphate glucokinase: LI99_13725.
(2) alpha-D-Glucose 6-phosphate <=> D-Glucose 1-phosphate. D-Glucose 1-phosphate <=> alpha-D-Glucose 6-phosphate (R00959, EC 5.4.2.2). Catalysed by phosphoglucomutase: LI99_10640.
(3) D-Glucose 1-phosphate <=> UDP-glucose. UTP + D-Glucose 1-phosphate <=> Diphosphate + UDP-glucose (R00289, EC 2.7.7.9). Catalysed by UTP--glucose-1-phosphate uridylyltransferase: LI99_27045.

## Reaction sequence 3
(1) D-Fructose 6-phosphate <=> D-Mannose 6-phosphate. D-Mannose 6-phosphate <=> D-Fructose 6-phosphate (R00772, EC 5.3.1.8). Catalysed by mannose-6-phosphate isomerase: LI99_06835, LI99_09155.
(2) D-Mannose 6-phosphate <=> D-Mannose 1-phosphate (R01818, EC 5.4.2.8). Catalysed by phosphomannomutase: LI99_08465, manB (LI99_09145).
(3) D-Mannose 1-phosphate <=> GDP-mannose. GTP + D-Mannose 1-phosphate <=> Diphosphate + GDP-mannose (R00885, EC 2.7.7.13). Catalysed by mannose-1-phosphate guanylyltransferase: LI99_09110.

## Reaction sequence 4
(1) UDP-glucose <=> UDP-alpha-D-galactose (R00291, EC 5.1.3.2). Catalysed by UDP-glucose 4-epimerase: LI99_04695, LI99_29595, LI99_30380.
(2) UDP-alpha-D-galactose <=> UDP-alpha-D-galactofuranose (R00505, EC 5.4.99.9). Catalysed by UDP-galactopyranose mutase: LI99_31660.

## Further reactions
* 1,6-Anhydro-N-acetyl-beta-muramate => N-Acetylmuramic acid 6-phosphate. ATP + 1,6-Anhydro-N-acetyl-beta-muramate + H2O <=> ADP + N-Acetylmuramic acid 6-phosphate (R12755, EC 2.7.1.170). Catalysed by anhydro-N-acetylmuramic acid kinase: LI99_00955.
* UDP-glucose => UDP-glucuronate. UDP-glucose + H2O + 2 NAD+ <=> UDP-glucuronate + 2 NADH + 2 H+ (R00286, EC 1.1.1.22). Catalysed by UDPglucose 6-dehydrogenase: LI99_03375, LI99_29580.
* alpha-D-Galactose => alpha-D-Galactose 1-phosphate. ATP + alpha-D-Galactose <=> ADP + alpha-D-Galactose 1-phosphate (R01092, EC 2.7.1.6). Catalysed by galactokinase: LI99_18360.
* D-Glucosamine 6-phosphate => D-Fructose 6-phosphate. D-Glucosamine 6-phosphate + H2O <=> D-Fructose 6-phosphate + Ammonia (R00765, EC 3.5.99.6). Catalysed by glucosamine-6-phosphate deaminase: LI99_02480, LI99_10555.
* N-Acetyl-D-glucosamine 6-phosphate => D-Glucosamine 6-phosphate. N-Acetyl-D-glucosamine 6-phosphate + H2O <=> D-Glucosamine 6-phosphate + Acetate (R02059, EC 3.5.1.25). Catalysed by N-acetylglucosamine-6-phosphate deacetylase: LI99_10560.
* N-Acetyl-D-glucosamine => N-Acetyl-D-glucosamine 6-phosphate. Protein N(pi)-phospho-L-histidine + N-Acetyl-D-glucosamine <=> Protein histidine + N-Acetyl-D-glucosamine 6-phosphate (R05199, EC 2.7.1.193). Catalysed by sugar PTS system EIIA component: LI99_10550; N-acetylglucosamine PTS system EIICBA or EIICB component: LI99_10545.
* Chitobiose => N-Acetyl-D-glucosamine. Chitobiose + H2O <=> 2 N-Acetyl-D-glucosamine (R00022, EC 3.2.1.52). Catalysed by beta-N-acetylhexosaminidase: LI99_01805.
* N-Acetylmuramic acid 6-phosphate <=> N-Acetyl-D-glucosamine 6-phosphate. (R)-Lactate + N-Acetyl-D-glucosamine 6-phosphate <=> N-Acetylmuramic acid 6-phosphate + H2O (R08555, EC 4.2.1.126). Catalysed by N-acetylmuramic acid 6-phosphate etherase: LI99_00975.
* N-Acetylmuramate => N-Acetylmuramic acid 6-phosphate. N-Acetylmuramate + Protein N(pi)-phospho-L-histidine <=> N-Acetylmuramic acid 6-phosphate + Protein histidine (R08559, EC 2.7.1.192). Catalysed by sugar PTS system EIIA component: LI99_10550.
* alpha-D-Glucose 6-phosphate <=> beta-D-Fructose 6-phosphate (R02740, EC 5.3.1.9). Catalysed by glucose-6-phosphate isomerase: LI99_27390.
* alpha-D-Glucose 6-phosphate <=> D-Fructose 6-phosphate (R13199, EC 5.3.1.9). Catalysed by glucose-6-phosphate isomerase: LI99_27390.
* D-Glucose 1-phosphate <=> ADP-glucose. ATP + D-Glucose 1-phosphate <=> Diphosphate + ADP-glucose (R00948, EC 2.7.7.27). Catalysed by glucose-1-phosphate adenylyltransferase: LI99_25125.
* D-Glucose 1-phosphate <=> CDP-glucose. CTP + D-Glucose 1-phosphate <=> Diphosphate + CDP-glucose (R00956, EC 2.7.7.33). Catalysed by glucose-1-phosphate cytidylyltransferase: LI99_29565.
* D-Glucose 1-phosphate => dTDP-glucose. dTTP + D-Glucose 1-phosphate <=> Diphosphate + dTDP-glucose (R02328, EC 2.7.7.24). Catalysed by glucose-1-phosphate thymidylyltransferase: LI99_01925, LI99_29585.
* UDP-L-arabinose <=> UDP-L-arabinofuranose (R09009, EC 5.4.99.9). Catalysed by UDP-galactopyranose mutase: LI99_31660.
* GDP-mannose => GDP-D-mannuronate. GDP-mannose + H2O + 2 NAD+ <=> GDP-D-mannuronate + 2 NADH + 2 H+ (R00880, EC 1.1.1.132). Catalysed by GDP-mannose 6-dehydrogenase: LI99_29465.
* D-Fructose => D-Fructose 6-phosphate. ATP + D-Fructose <=> ADP + D-Fructose 6-phosphate (R00760, EC 2.7.1.4). Catalysed by fructokinase: LI99_27585.
* D-Glucose => alpha-D-Glucose 6-phosphate. Protein N(pi)-phospho-L-histidine + D-Glucose <=> Protein histidine + alpha-D-Glucose 6-phosphate (R02738, EC 2.7.1.199). Catalysed by sugar PTS system EIIA component: LI99_10550.

Name of this pathway: Amino sugar and nucleotide sugar metabolism - Mycolicibacterium smegmatis INHR1
KEGG pathway msn00520
Class: Metabolism > Glycan biosynthesis and metabolism

## Modules complete in this genome
* UDP-Glc biosynthesis, Glc => UDP-Glc (M00549)
* UDP-GlcNAc biosynthesis, prokaryotes, Fru-6P => UDP-GlcNAc (M00909)
* UDP-MurNAc biosynthesis, Fru-6P => UDP-MurNAc (M00995)
* UDP-Galf biosynthesis, UDP-Glc => UDP-Galf (M01004)
* GDP-Man biosynthesis, Fru-6P => GDP-Man (M01000)
